One subsystem of Escherichia coli UTI89 UPEC (Bhagyasri20/ScRNA_seq), a genome-scale metabolic model of Escherichia coli UTI89: 223 reactions and 29 genes (part 2 of 2).
The model file names no subsystems; reactions are grouped by the subsystem or pathway that their identifiers have in BiGG, VMH, KEGG or MetaCyc, so a group may be only a fragment of its pathway.

- 1-Acyl-sn-glycero-3-phosphoglycerol (n-C16:0) + Water => Glycerophosphoglycerol + Proton + Hexadecanoate (n-C16:0) in the cytosol. Lysophospholipase L1 (2-acylglycerophosphoglycerol, n-C16:0), encoded by 364106.8.peg.4280.
- CDP-1,2-dihexadec-9-enoylglycerol + Glycerol 3-phosphate => CMP + Proton + Phosphatidylglycerophosphate (dihexadec-9-enoyl, n-C16:1) in the cytosol. Phosphatidylglycerol synthase (n-C16:1) (EC 2.7.8.5), encoded by 364106.8.peg.1674 or 364106.8.peg.2149.
- Water + Phosphatidylglycerophosphate (dihexadec-9-enoyl, n-C16:1) => Phosphatidylglycerol (dihexadec-9-enoyl, n-C16:1) + Hydrogenphosphate in the cytosol. Phosphatidylglycerol phosphate phosphatase (n-C16:1) (EC 3.1.3.27), encoded by 364106.8.peg.1587 or 364106.8.peg.547.
- Water + Phosphatidylglycerol (dihexadec-9-enoyl, n-C16:1) => 2-Acyl-sn-glycero-3-phosphoglycerol (n-C16:1) + Proton + Hexadecenoate (n-C16:1) in the cytosol. Phospholipase A1 (phosphatidylglycerol, n-C16:1), encoded by 364106.8.peg.4276.
- 2-Acyl-sn-glycero-3-phosphoglycerol (n-C16:1) + Water => Glycerophosphoglycerol + Proton + Hexadecenoate (n-C16:1) in the cytosol. Lysophospholipase L2 (2-acylglycerophosphoglycerol, n-C16:1), encoded by 364106.8.peg.4280.
- Water + Phosphatidylglycerol (dihexadec-9-enoyl, n-C16:1) => 1-Acyl-sn-glycero-3-phosphoglycerol (n-C16:1) + Proton + Hexadecenoate (n-C16:1) in the cytosol. Phospholipase A2 (phosphatidylglycerol, n-C16:1), encoded by 364106.8.peg.4276.
- 1-Acyl-sn-glycero-3-phosphoglycerol (n-C16:1) + Water => Glycerophosphoglycerol + Proton + Hexadecenoate (n-C16:1) in the cytosol. Lysophospholipase L1 (2-acylglycerophosphoglycerol, n-C16:1), encoded by 364106.8.peg.4280.
- CDP-1,2-dioctadecanoylglycerol + Glycerol 3-phosphate => CMP + Proton + Phosphatidylglycerophosphate (dioctadecanoyl, n-C18:0) in the cytosol. Phosphatidylglycerol synthase (n-C18:0) (EC 2.7.8.5), encoded by 364106.8.peg.1674 or 364106.8.peg.2149.
- Water + Phosphatidylglycerophosphate (dioctadecanoyl, n-C18:0) => Phosphatidylglycerol (dioctadecanoyl, n-C18:0) + Hydrogenphosphate in the cytosol. Phosphatidylglycerol phosphate phosphatase (n-C18:0) (EC 3.1.3.27), encoded by 364106.8.peg.1587 or 364106.8.peg.547.
- Water + Phosphatidylglycerol (dioctadecanoyl, n-C18:0) => 2-Acyl-sn-glycero-3-phosphoglycerol (n-C18:0) + Proton + Octadecanoate (n-C18:0) in the cytosol. Phospholipase A1 (phosphatidylglycerol, n-C18:0), encoded by 364106.8.peg.4276.
- 2-Acyl-sn-glycero-3-phosphoglycerol (n-C18:0) + Water => Glycerophosphoglycerol + Proton + Octadecanoate (n-C18:0) in the cytosol. Lysophospholipase L2 (2-acylglycerophosphoglycerol, n-C18:0), encoded by 364106.8.peg.4280.
- 2-Acyl-sn-glycero-3-phosphoethanolamine (n-C18:0) + Proton + Octadecanoate (n-C18:0) => Water + Phosphatidylethanolamine (dioctadecanoyl, n-C18:0) in the cytosol. Phospholipase A1 (phosphatidylethanolamine, n-C18:0), reversed, encoded by 364106.8.peg.4276.
- Water + Phosphatidylethanolamine (dioctadecanoyl, n-C18:0) => 1-Ocatdecanoyl-sn-glycero-3-phosphoethanolamine + Proton + Octadecanoate (n-C18:0) in the cytosol. Phospholipase A2 (phosphatidylethanolamine, n-C18:0), encoded by 364106.8.peg.4276.
- 1-Ocatdecanoyl-sn-glycero-3-phosphoethanolamine + Water => Sn-Glycero-3-phosphoethanolamine + Proton + Octadecanoate (n-C18:0) in the cytosol. Lysophospholipase L1 (2-acylglycerophosphoethanolamine, n-C18:0), encoded by 364106.8.peg.4280.
- Water + Phosphatidylglycerol (dioctadecanoyl, n-C18:0) => 1-Acyl-sn-glycero-3-phosphoglycerol (n-C18:0) + Proton + Octadecanoate (n-C18:0) in the cytosol. Phospholipase A2 (phosphatidylglycerol, n-C18:0), encoded by 364106.8.peg.4276.
- 1-Acyl-sn-glycero-3-phosphoglycerol (n-C18:0) + Water => Glycerophosphoglycerol + Proton + Octadecanoate (n-C18:0) in the cytosol. Lysophospholipase L1 (2-acylglycerophosphoglycerol, n-C18:0), encoded by 364106.8.peg.4280.
- CDP-1,2-dioctadec-11-enoylglycerol + Glycerol 3-phosphate => CMP + Proton + Phosphatidylglycerophosphate (dioctadec-11-enoyl, n-C18:1) in the cytosol. Phosphatidylglycerol synthase (n-C18:1) (EC 2.7.8.5), encoded by 364106.8.peg.1674 or 364106.8.peg.2149.
- Water + Phosphatidylglycerophosphate (dioctadec-11-enoyl, n-C18:1) => Phosphatidylglycerol (dioctadec-11-enoyl, n-C18:1) + Hydrogenphosphate in the cytosol. Phosphatidylglycerol phosphate phosphatase (n-C18:1) (EC 3.1.3.27), encoded by 364106.8.peg.1587 or 364106.8.peg.547.
- Water + Phosphatidylglycerol (dioctadec-11-enoyl, n-C18:1) => 2-Acyl-sn-glycero-3-phosphoglycerol (n-C18:1) + Proton + Octadecenoate (N-C18:1) in the cytosol. Phospholipase A1 (phosphatidylglycerol, n-C18:1), encoded by 364106.8.peg.4276.
- 2-Acyl-sn-glycero-3-phosphoglycerol (n-C18:1) + Water => Glycerophosphoglycerol + Proton + Octadecenoate (N-C18:1) in the cytosol. Lysophospholipase L2 (2-acylglycerophosphoglycerol, n-C18:1), encoded by 364106.8.peg.4280.
- Water + Phosphatidylglycerol (dioctadec-11-enoyl, n-C18:1) => 1-Acyl-sn-glycero-3-phosphoglycerol (n-C18:1) + Proton + Octadecenoate (N-C18:1) in the cytosol. Phospholipase A2 (phosphatidylglycerol, n-C18:1), encoded by 364106.8.peg.4276.
- 1-Acyl-sn-glycero-3-phosphoglycerol (n-C18:1) + Water => Glycerophosphoglycerol + Proton + Octadecenoate (N-C18:1) in the cytosol. Lysophospholipase L1 (2-acylglycerophosphoglycerol, n-C18:1), encoded by 364106.8.peg.4280.
- Flavin adenine dinucleotide oxidized + Glycerol 3-phosphate + Proton => Flavin adenine dinucleotide reduced + Dihydroxyacetone phosphate in the cytosol. Glycerol 3 phosphate dehydrogenase FAD irreversible, encoded by (364106.8.peg.2549 and 364106.8.peg.2550 and 364106.8.peg.2551) or 364106.8.peg.3844.
- Water + Phosphatidylglycerol (didodecanoyl, n-C12:0) => 1-Acyl-sn-glycero-3-phosphoglycerol (n-C12:0) + Laurate + Proton in the cytosol. Phospholipase A2 (phosphatidylglycerol, n-C12:0), encoded by 364106.8.peg.4276.
- 1-Acyl-sn-glycero-3-phosphoglycerol (n-C12:0) + Water => Laurate + Glycerophosphoglycerol + Proton in the cytosol. Lysophospholipase L1 (2-acylglycerophosphoglycerol, n-C12:0), encoded by 364106.8.peg.4280.
- 1-octadec-11-enoyl-sn-glycerol 3-phosphate + Cis-octadec-11-enoyl-[acyl-carrier protein] (n-C18:1) => Acyl carrier protein + 1,2-dioctadec-11-enoyl-sn-glycerol 3-phosphate in the cytosol. 1-octadec-7-enoyl-sn-glycerol 3-phosphate O-acyltransferase (n-C18:1) (EC 2.3.1.51), encoded by 364106.8.peg.3413.
- Water + 1,2-dioctadec-11-enoyl-sn-glycerol 3-phosphate => 2-octadec-11-enoyl-sn-glycerol 3-phosphate + Octadecenoate (N-C18:1) in the cytosol. Phospholipase A1 (phosphatidate, n-C18:1), encoded by 364106.8.peg.4276.
- 2-octadec-11-enoyl-sn-glycerol 3-phosphate + Water => Glycerol 3-phosphate + 2 Proton + Octadecenoate (N-C18:1) in the cytosol. Lysophospholipase L2 (2-acylglycerophosphotidate, n-C18:1), encoded by 364106.8.peg.4280.
- Water + 1,2-dioctadec-11-enoyl-sn-glycerol 3-phosphate => 1-octadec-11-enoyl-sn-glycerol 3-phosphate + Proton + Octadecenoate (N-C18:1) in the cytosol. Phospholipase A2 (phosphatidate, n-C18:1), encoded by 364106.8.peg.4276.
- CTP + Proton + 1,2-dioctadec-11-enoyl-sn-glycerol 3-phosphate => CDP-1,2-dioctadec-11-enoylglycerol + Diphosphate in the cytosol. CDP-diacylglycerol synthetase (n-C18:1) (EC 2.7.7.41), encoded by 364106.8.peg.1675 or 364106.8.peg.317.
- CDP-1,2-dioctadec-11-enoylglycerol + Water => CMP + 2 Proton + 1,2-dioctadec-11-enoyl-sn-glycerol 3-phosphate in the cytosol. CDP-Diacylglycerol pyrophostatase (n-C18:1) (EC 3.6.1.26), encoded by 364106.8.peg.4392.
- CDP-1,2-dioctadec-11-enoylglycerol + L-serine => CMP + Proton + Phosphatidylserine (dioctadec-11-enoyl, n-C18:1) in the cytosol. Phosphatidylserine syntase (n-C18:1) (EC 2.7.8.8), encoded by 364106.8.peg.2906.
- Proton + Phosphatidylserine (dioctadec-11-enoyl, n-C18:1) => Carbon dioxide + Phosphatidylethanolamine (dioctadec-11-enoyl, n-C18:1) in the cytosol. Phosphatidylserine decarboxylase (n-C18:1) (EC 4.1.1.65), encoded by 364106.8.peg.4637.
- Water + Phosphatidylethanolamine (dioctadec-11-enoyl, n-C18:1) => 2-Acyl-sn-glycero-3-phosphoethanolamine (n-C18:1) + Proton + Octadecenoate (N-C18:1) in the cytosol. Phospholipase A1 (phosphatidylethanolamine, n-C18:1), encoded by 364106.8.peg.4276.
- 2-Acyl-sn-glycero-3-phosphoethanolamine (n-C18:1) + Water => Sn-Glycero-3-phosphoethanolamine + Proton + Octadecenoate (N-C18:1) in the cytosol. Lysophospholipase L2 (2-acylglycerophosphoethanolamine, n-C18:1), encoded by 364106.8.peg.4280.
- Water + Phosphatidylethanolamine (dioctadec-11-enoyl, n-C18:1) => 1-Oleoylglycerophosphoethanolamine (Delta 9) + Proton + Octadecenoate (N-C18:1) in the cytosol. Phospholipase A2 (phosphatidylethanolamine, n-C18:1), encoded by 364106.8.peg.4276.
- 1-Oleoylglycerophosphoethanolamine (Delta 9) + Water => Sn-Glycero-3-phosphoethanolamine + Proton + Octadecenoate (N-C18:1) in the cytosol. Lysophospholipase L1 (2-acylglycerophosphoethanolamine, n-C18:1), encoded by 364106.8.peg.4280.
- 1-octadecanoyl-sn-glycerol 3-phosphate + Stearoyl-CoA (n-C18:0CoA) => Coenzyme A + 1,2-dioctadecanoyl-sn-glycerol 3-phosphate in the cytosol. Stearoyl-1-acylglycerol-3-phosphate O-acyltransferase, encoded by 364106.8.peg.3413.
- Water + 1,2-dioctadecanoyl-sn-glycerol 3-phosphate => 2-octadecanoyl-sn-glycerol 3-phosphate + Octadecanoate (n-C18:0) + Proton in the cytosol. Phospholipase A1 (phosphatidate, n-C18:0), encoded by 364106.8.peg.4276.
- 2-octadecanoyl-sn-glycerol 3-phosphate + Water => Glycerol 3-phosphate + Proton + Octadecanoate (n-C18:0) in the cytosol. Lysophospholipase L2 (2-acylglycerophosphotidate, n-C18:0) (EC 3.1.1.5), encoded by 364106.8.peg.4280.
- Water + 1,2-dioctadecanoyl-sn-glycerol 3-phosphate => 1-octadecanoyl-sn-glycerol 3-phosphate + Proton + Octadecanoate (n-C18:0) in the cytosol. Phospholipase A2 (phosphatidate, n-C18:0), encoded by 364106.8.peg.4276.
- 1-octadecanoyl-sn-glycerol 3-phosphate + Octadecanoyl-ACP (n-C18:0ACP) => Acyl carrier protein + 1,2-dioctadecanoyl-sn-glycerol 3-phosphate in the cytosol. 1-octadecanoyl-sn-glycerol 3-phosphate O-acyltransferase (n-C18:0) (EC 2.3.1.51), encoded by 364106.8.peg.3413.
- CTP + Proton + 1,2-dioctadecanoyl-sn-glycerol 3-phosphate => CDP-1,2-dioctadecanoylglycerol + Diphosphate in the cytosol. CDP-diacylglycerol synthetase (n-C18:0) (EC 2.7.7.41), encoded by 364106.8.peg.1675 or 364106.8.peg.317.
- CDP-1,2-dioctadecanoylglycerol + Water => CMP + 2 Proton + 1,2-dioctadecanoyl-sn-glycerol 3-phosphate in the cytosol. CDP-Diacylglycerol pyrophostatase (n-C18:0) (EC 3.6.1.26), encoded by 364106.8.peg.4392.
- CDP-1,2-dioctadecanoylglycerol + L-serine => CMP + Proton + Phosphatidylserine (dioctadecanoyl, n-C18:0) in the cytosol. Phosphatidylserine syntase (n-C18:0) (EC 2.7.8.8), encoded by 364106.8.peg.2906.
- Proton + Phosphatidylserine (dioctadecanoyl, n-C18:0) => Carbon dioxide + Phosphatidylethanolamine (dioctadecanoyl, n-C18:0) in the cytosol. Phosphatidylserine decarboxylase (n-C18:0) (EC 4.1.1.65), encoded by 364106.8.peg.4637.
- 1-(9Z-Hexadecenoyl)-Glycero-3-Phosphate + Cis-hexadec-9-enoyl-[acyl-carrier protein] (n-C16:1) => Acyl carrier protein + 1,2-dihexadec-9-enoyl-sn-glycerol 3-phosphate in the cytosol. 1-hexadec-7-enoyl-sn-glycerol 3-phosphate O-acyltransferase (n-C16:1) (EC 2.3.1.51), encoded by 364106.8.peg.3413.
- Water + 1,2-dihexadec-9-enoyl-sn-glycerol 3-phosphate => 2-hexadec-9-enoyl-sn-glycerol 3-phosphate + Hexadecenoate (n-C16:1) + Proton in the cytosol. Phospholipase A1 (phosphatidate, n-C16:1), encoded by 364106.8.peg.4276.
- 2-hexadec-9-enoyl-sn-glycerol 3-phosphate + Water => Glycerol 3-phosphate + Proton + Hexadecenoate (n-C16:1) in the cytosol. Lysophospholipase L2 (2-acylglycerophosphotidate, n-C16:1), encoded by 364106.8.peg.4280.
- Water + 1,2-dihexadec-9-enoyl-sn-glycerol 3-phosphate => 1-(9Z-Hexadecenoyl)-Glycero-3-Phosphate + Proton + Hexadecenoate (n-C16:1) in the cytosol. Phospholipase A2 (phosphatidate, n-C16:1), encoded by 364106.8.peg.4276.
- CTP + Proton + 1,2-dihexadec-9-enoyl-sn-glycerol 3-phosphate => CDP-1,2-dihexadec-9-enoylglycerol + Diphosphate in the cytosol. CDP-diacylglycerol synthetase (n-C16:1) (EC 2.7.7.41), encoded by 364106.8.peg.1675 or 364106.8.peg.317.
- CDP-1,2-dihexadec-9-enoylglycerol + Water => CMP + 2 Proton + 1,2-dihexadec-9-enoyl-sn-glycerol 3-phosphate in the cytosol. CDP-Diacylglycerol pyrophostatase (n-C16:1) (EC 3.6.1.26), encoded by 364106.8.peg.4392.
- CDP-1,2-dihexadec-9-enoylglycerol + L-serine => CMP + Proton + Phosphatidylserine (dihexadec-9-enoyl, n-C16:1) in the cytosol. Phosphatidylserine syntase (n-C16:1) (EC 2.7.8.8), encoded by 364106.8.peg.2906.
- Proton + Phosphatidylserine (dihexadec-9-enoyl, n-C16:1) => Carbon dioxide + Phosphatidylethanolamine (dihexadec-9enoyl, n-C16:1) in the cytosol. Phosphatidylserine decarboxylase (n-C16:1) (EC 4.1.1.65), encoded by 364106.8.peg.4637.
- Water + Phosphatidylethanolamine (dihexadec-9enoyl, n-C16:1) => 2-Acyl-sn-glycero-3-phosphoethanolamine (n-C16:1) + Proton + Hexadecenoate (n-C16:1) in the cytosol. Phospholipase A1 (phosphatidylethanolamine, n-C16:1), encoded by 364106.8.peg.4276.
- 2-Acyl-sn-glycero-3-phosphoethanolamine (n-C16:1) + Water => Sn-Glycero-3-phosphoethanolamine + Proton + Hexadecenoate (n-C16:1) in the cytosol. Lysophospholipase L2 (2-acylglycerophosphoethanolamine, n-C16:1), encoded by 364106.8.peg.4280.
- Water + Phosphatidylethanolamine (dihexadec-9enoyl, n-C16:1) => 1-Hexadecenoylglycerophosphoethanolamine (C16:1 Pe, Delta 9) + Proton + Hexadecenoate (n-C16:1) in the cytosol. Phospholipase A2 (phosphatidylethanolamine, n-C16:1), encoded by 364106.8.peg.4276.
- 1-Hexadecenoylglycerophosphoethanolamine (C16:1 Pe, Delta 9) + Water => Sn-Glycero-3-phosphoethanolamine + Proton + Hexadecenoate (n-C16:1) in the cytosol. Lysophospholipase L1 (2-acylglycerophosphoethanolamine, n-C16:1), encoded by 364106.8.peg.4280.
- 1-hexadecanoyl-sn-glycerol 3-phosphate + Palmityl-CoA => Coenzyme A + Phosphatidate-Bile-Pc-Pool in the cytosol. Palmitoyl-1-acylglycerol-3-phosphate O-acyltransferase, encoded by 364106.8.peg.3413.
- Water + Phosphatidate-Bile-Pc-Pool => 2-hexadecanoyl-sn-glycerol 3-phosphate + Hexadecanoate (n-C16:0) + Proton in the cytosol. Phospholipase A1 (phosphatidate, n-C16:0), encoded by 364106.8.peg.4276.
- 2-hexadecanoyl-sn-glycerol 3-phosphate + Water => Glycerol 3-phosphate + Proton + Hexadecanoate (n-C16:0) in the cytosol. Lysophospholipase L2 (2-acylglycerophosphotidate, n-C16:0) (EC 3.1.1.5), encoded by 364106.8.peg.4280.
- Water + Phosphatidate-Bile-Pc-Pool => 1-hexadecanoyl-sn-glycerol 3-phosphate + Proton + Hexadecanoate (n-C16:0) in the cytosol. Phospholipase A2 (phosphatidate, n-C16:0), encoded by 364106.8.peg.4276.
- 1-hexadecanoyl-sn-glycerol 3-phosphate + Palmitoyl-ACP (n-C16:0ACP) => Acyl carrier protein + Phosphatidate-Bile-Pc-Pool in the cytosol. 1-hexadecanoyl-sn-glycerol 3-phosphate O-acyltransferase (n-C16:0) (EC 2.3.1.51), encoded by 364106.8.peg.3413.
- CTP + Proton + Phosphatidate-Bile-Pc-Pool => CDP-1,2-dihexadecanoylglycerol + Diphosphate in the cytosol. CDP-diacylglycerol synthetase (n-C16:0) (EC 2.7.7.41), encoded by 364106.8.peg.1675 or 364106.8.peg.317.
- CDP-1,2-dihexadecanoylglycerol + Water => CMP + 2 Proton + Phosphatidate-Bile-Pc-Pool in the cytosol. CDP-Diacylglycerol pyrophostatase (n-C16:0) (EC 3.6.1.26), encoded by 364106.8.peg.4392.
- CDP-1,2-dihexadecanoylglycerol + L-serine => CMP + Proton + Phosphatidylserine (dihexadecanoyl, n-C16:0) in the cytosol. Phosphatidylserine syntase (n-C16:0) (EC 2.7.8.8), encoded by 364106.8.peg.2906.
- Proton + Phosphatidylserine (dihexadecanoyl, n-C16:0) => Carbon dioxide + 1,2-Dihexadecanoyl-sn-glycerol 3-phosphatydiletanolamine in the cytosol. Phosphatidylserine decarboxylase (n-C16:0) (EC 4.1.1.65), encoded by 364106.8.peg.4637.
- Water + 1,2-Dihexadecanoyl-sn-glycerol 3-phosphatydiletanolamine => 1-Hexadecanoyl-sn-glycero-3-phosphoethanolamine + Proton + Hexadecanoate (n-C16:0) in the cytosol. Phospholipase A2 (phosphatidylethanolamine, n-C16:0), encoded by 364106.8.peg.4276.
- 1-Hexadecanoyl-sn-glycero-3-phosphoethanolamine + Water => Sn-Glycero-3-phosphoethanolamine + Proton + Hexadecanoate (n-C16:0) in the cytosol. Lysophospholipase L1 (2-acylglycerophosphoethanolamine, n-C16:0), encoded by 364106.8.peg.4280.
- 1-Acylglycerol-3P-7-Tetrade + Myristelaidyl-ACP => Acyl carrier protein + 1,2-ditetradec-7-enoyl-sn-glycerol 3-phosphate in the cytosol. 1-tetradec-7-enoyl-sn-glycerol 3-phosphate O-acyltransferase (n-C14:1) (EC 2.3.1.51), encoded by 364106.8.peg.3413.
- Water + 1,2-ditetradec-7-enoyl-sn-glycerol 3-phosphate => 2-tetradec-7-enoyl-sn-glycerol 3-phosphate + 9E-Tetradecenoic Acid (N-C14:1) + Proton in the cytosol. Phospholipase A1 (phosphatidate, n-C14:1), encoded by 364106.8.peg.4276.
- 2-tetradec-7-enoyl-sn-glycerol 3-phosphate + Water => Glycerol 3-phosphate + Proton + 9E-Tetradecenoic Acid (N-C14:1) in the cytosol. Lysophospholipase L2 (2-acylglycerophosphotidate, n-C14:1) (EC 3.1.1.5), encoded by 364106.8.peg.4280.
- Water + 1,2-ditetradec-7-enoyl-sn-glycerol 3-phosphate => 1-Acylglycerol-3P-7-Tetrade + Proton + 9E-Tetradecenoic Acid (N-C14:1) in the cytosol. Phospholipase A2 (phosphatidate, n-C14:1), encoded by 364106.8.peg.4276.
- CTP + Proton + 1,2-ditetradec-7-enoyl-sn-glycerol 3-phosphate => CDP-1,2-ditetradec-7-enoylglycerol + Diphosphate in the cytosol. CDP-diacylglycerol synthetase (n-C14:1) (EC 2.7.7.41), encoded by 364106.8.peg.1675 or 364106.8.peg.317.
- CDP-1,2-ditetradec-7-enoylglycerol + Water => CMP + 2 Proton + 1,2-ditetradec-7-enoyl-sn-glycerol 3-phosphate in the cytosol. CDP-Diacylglycerol pyrophostatase (n-C14:1) (EC 3.6.1.26), encoded by 364106.8.peg.4392.
- CDP-1,2-ditetradec-7-enoylglycerol + L-serine => CMP + Proton + Phosphatidylserine (ditetradec-7-enoyl, n-C14:1) in the cytosol. Phosphatidylserine syntase (n-C14:1), encoded by 364106.8.peg.2906.
- Proton + Phosphatidylserine (ditetradec-7-enoyl, n-C14:1) => Carbon dioxide + Phosphatidylethanolamine (ditetradec-7-enoyl, n-C14:1) in the cytosol. Phosphatidylserine decarboxylase (n-C14:1), encoded by 364106.8.peg.4637.
- Water + Phosphatidylethanolamine (ditetradec-7-enoyl, n-C14:1) => 2-Acyl-sn-glycero-3-phosphoethanolamine (n-C14:1) + Proton + 9E-Tetradecenoic Acid (N-C14:1) in the cytosol. Phospholipase A1 (phosphatidylethanolamine, n-C14:1), encoded by 364106.8.peg.4276.
- 2-Acyl-sn-glycero-3-phosphoethanolamine (n-C14:1) + Water => Sn-Glycero-3-phosphoethanolamine + Proton + 9E-Tetradecenoic Acid (N-C14:1) in the cytosol. Lysophospholipase L2 (2-acylglycerophosphoethanolamine, n-C14:1), encoded by 364106.8.peg.4280.
- Water + Phosphatidylethanolamine (ditetradec-7-enoyl, n-C14:1) => 1-Acyl-sn-glycero-3-phosphoethanolamine (n-C14:1) + Proton + 9E-Tetradecenoic Acid (N-C14:1) in the cytosol. Phospholipase A2 (phosphatidylethanolamine, n-C14:1), encoded by 364106.8.peg.4276.
- 1-Acyl-sn-glycero-3-phosphoethanolamine (n-C14:1) + Water => Sn-Glycero-3-phosphoethanolamine + Proton + 9E-Tetradecenoic Acid (N-C14:1) in the cytosol. Lysophospholipase L1 (2-acylglycerophosphoethanolamine, n-C14:1), encoded by 364106.8.peg.4280.
- 1-tetradecanoyl-sn-glycerol 3-phosphate + Myristoyl-ACP (n-C14:0ACP) => Acyl carrier protein + 1,2-ditetradecanoyl-sn-glycerol 3-phosphate in the cytosol. 1-tetradecanoyl-sn-glycerol 3-phosphate O-acyltransferase (n-C14:0) (EC 2.3.1.51), encoded by 364106.8.peg.3413.
- Water + 1,2-ditetradecanoyl-sn-glycerol 3-phosphate => 1-tetradecanoyl-sn-glycerol 3-phosphate + Proton + Tetradecanoate (n-C14:0) in the cytosol. Phospholipase A2 (phosphatidate, n-C14:0), encoded by 364106.8.peg.4276.
- CTP + Proton + 1,2-ditetradecanoyl-sn-glycerol 3-phosphate => CDP-1,2-ditetradecanoylglycerol + Diphosphate in the cytosol. CDP-diacylglycerol synthetase (n-C14:0) (EC 2.7.7.41), encoded by 364106.8.peg.1675 or 364106.8.peg.317.
- CDP-1,2-ditetradecanoylglycerol + Water => CMP + 2 Proton + 1,2-ditetradecanoyl-sn-glycerol 3-phosphate in the cytosol. CDP-Diacylglycerol pyrophostatase (n-C14:0) (EC 3.6.1.26), encoded by 364106.8.peg.4392.
- CDP-1,2-ditetradecanoylglycerol + L-serine => CMP + Proton + Phosphatidylserine (ditetradecanoyl, n-C14:0) in the cytosol. Phosphatidylserine syntase (n-C14:0), encoded by 364106.8.peg.2906.
- Proton + Phosphatidylserine (ditetradecanoyl, n-C14:0) => Carbon dioxide + Phosphatidylethanolamine (ditetradecanoyl, n-C14:0) in the cytosol. Phosphatidylserine decarboxylase (n-C14:0), encoded by 364106.8.peg.4637.
- Water + Phosphatidylethanolamine (ditetradecanoyl, n-C14:0) => 2-Acyl-sn-glycero-3-phosphoethanolamine (n-C14:0) + Proton + Tetradecanoate (n-C14:0) in the cytosol. Phospholipase A1 (phosphatidylethanolamine, n-C14:0), encoded by 364106.8.peg.4276.
- 2-Acyl-sn-glycero-3-phosphoethanolamine (n-C14:0) + Water => Sn-Glycero-3-phosphoethanolamine + Proton + Tetradecanoate (n-C14:0) in the cytosol. Lysophospholipase L2 (2-acylglycerophosphoethanolamine, n-C14:0), encoded by 364106.8.peg.4280.
- Water + Phosphatidylethanolamine (ditetradecanoyl, n-C14:0) => 1-Myristoylglycerophosphoethanolamine (C14:0 Pe) + Proton + Tetradecanoate (n-C14:0) in the cytosol. Phospholipase A2 (phosphatidylethanolamine, n-C14:0), encoded by 364106.8.peg.4276.
- 1-Myristoylglycerophosphoethanolamine (C14:0 Pe) + Water => Sn-Glycero-3-phosphoethanolamine + Proton + Tetradecanoate (n-C14:0) in the cytosol. Lysophospholipase L1 (2-acylglycerophosphoethanolamine, n-C14:0), encoded by 364106.8.peg.4280.
- 1-Dodecanoyl-Glycero-3-Phosphate + Water => Laurate + Glycerol 3-phosphate + Proton in the cytosol. Lysophospholipase L1 (2-acylglycerophosphotidate, n-C12:0), encoded by 364106.8.peg.4280.
- 1-Dodecanoyl-Glycero-3-Phosphate + Dodecanoyl-ACP (n-C12:0ACP) => Acyl carrier protein + 1,2-didodecanoyl-sn-glycerol 3-phosphate in the cytosol. 1-tetradecanoyl-sn-glycerol 3-phosphate O-acyltransferase (n-C12:0) (EC 2.3.1.51), encoded by 364106.8.peg.3413.
- Water + 1,2-didodecanoyl-sn-glycerol 3-phosphate => 2-dodecanoyl-sn-glycerol 3-phosphate + Laurate + Proton in the cytosol. Phospholipase A1 (phosphatidate, n-C12:0), encoded by 364106.8.peg.4276.
- 2-dodecanoyl-sn-glycerol 3-phosphate + Water => Laurate + Glycerol 3-phosphate + Proton in the cytosol. Lysophospholipase L2 (2-acylglycerophosphotidate, n-C12:0) (EC 3.1.1.5), encoded by 364106.8.peg.4280.
- Water + 1,2-didodecanoyl-sn-glycerol 3-phosphate => 1-Dodecanoyl-Glycero-3-Phosphate + Laurate + Proton in the cytosol. Phospholipase A2 (phosphatidate, n-C12:0), encoded by 364106.8.peg.4276.
- CTP + Proton + 1,2-didodecanoyl-sn-glycerol 3-phosphate => CDP-1,2-didodecanoylglycerol + Diphosphate in the cytosol. CDP-diacylglycerol synthetase (n-C12:0) (EC 2.7.7.41), encoded by 364106.8.peg.1675 or 364106.8.peg.317.
- CDP-1,2-didodecanoylglycerol + Water => CMP + 2 Proton + 1,2-didodecanoyl-sn-glycerol 3-phosphate in the cytosol. CDP-Diacylglycerol pyrophostatase (n-C12:0) (EC 3.6.1.26), encoded by 364106.8.peg.4392.
- CDP-1,2-didodecanoylglycerol + L-serine => CMP + Proton + Phosphatidylserine (didodecanoyl, n-C12:0) in the cytosol. Phosphatidylserine syntase (n-C12:0) (EC 2.7.8.8), encoded by 364106.8.peg.2906.
- Proton + Phosphatidylserine (didodecanoyl, n-C12:0) => Carbon dioxide + Phosphatidylethanolamine (didodecanoyl, n-C12:0) in the cytosol. Phosphatidylserine decarboxylase (n-C12:0) (EC 4.1.1.65), encoded by 364106.8.peg.4637.
- Water + Phosphatidylethanolamine (didodecanoyl, n-C12:0) => 2-Acyl-sn-glycero-3-phosphoethanolamine (n-C12:0) + Laurate + Proton in the cytosol. Phospholipase A1 (phosphatidylethanolamine, n-C12:0), encoded by 364106.8.peg.4276.
- 2-Acyl-sn-glycero-3-phosphoethanolamine (n-C12:0) + Water => Laurate + Sn-Glycero-3-phosphoethanolamine + Proton in the cytosol. Lysophospholipase L2 (2-acylglycerophosphoethanolamine, n-C12:0), encoded by 364106.8.peg.4280.
- Water + Phosphatidylethanolamine (didodecanoyl, n-C12:0) => 1-Didecanoylglycerophosphoethanolamine (C12:0 Pe) + Laurate + Proton in the cytosol. Phospholipase A2 (phosphatidylethanolamine, n-C12:0), encoded by 364106.8.peg.4276.
- 1-Didecanoylglycerophosphoethanolamine (C12:0 Pe) + Water => Laurate + Sn-Glycero-3-phosphoethanolamine + Proton in the cytosol. Lysophospholipase L1 (2-acylglycerophosphoethanolamine, n-C12:0), encoded by 364106.8.peg.4280.
- 2-Acyl-sn-glycero-3-phosphoethanolamine (n-C18:0) + Water => Sn-Glycero-3-phosphoethanolamine + Proton + Octadecanoate (n-C18:0) in the cytosol. Lysophospholipase L2 (2-acylglycerophosphoethanolamine, n-C18:0) (EC 3.1.1.5), encoded by 364106.8.peg.4280.
- 1,2-Diacyl-sn-glycerol (didodecanoyl, n-C12:0) + ATP-energy => ADP + Proton + 1,2-didodecanoyl-sn-glycerol 3-phosphate in the cytosol. Diacylglycerol kinase (n-C12:0), encoded by 364106.8.peg.4490.
- 1,2-Diacyl-sn-glycerol (ditetradecanoyl, n-C14:0) + ATP-energy => ADP + Proton + 1,2-ditetradecanoyl-sn-glycerol 3-phosphate in the cytosol. Diacylglycerol kinase (n-C14:0), encoded by 364106.8.peg.4490.
- 1,2-Diacyl-sn-glycerol (ditetradec-7-enoyl, n-C14:1) + ATP-energy => ADP + Proton + 1,2-ditetradec-7-enoyl-sn-glycerol 3-phosphate in the cytosol. Diacylglycerol kinase (n-C14:1), encoded by 364106.8.peg.4490.
- 1,2-Diacyl-sn-glycerol (dihexadecanoyl, n-C16:0) + ATP-energy => ADP + Proton + Phosphatidate-Bile-Pc-Pool in the cytosol. Diacylglycerol kinase (n-C16:0) (EC 2.7.1.107), encoded by 364106.8.peg.4490.
- 1,2-Diacyl-sn-glycerol (dihexadec-9-enoyl, n-C16:1) + ATP-energy => ADP + Proton + 1,2-dihexadec-9-enoyl-sn-glycerol 3-phosphate in the cytosol. Diacylglycerol kinase (n-C16:1), encoded by 364106.8.peg.4490.
- 1,2-Diacyl-sn-glycerol (dioctadecanoyl, n-C18:0) + ATP-energy => ADP + Proton + 1,2-dioctadecanoyl-sn-glycerol 3-phosphate in the cytosol. Diacylglycerol kinase (n-C18:0), encoded by 364106.8.peg.4490.
- 1,2-Diacyl-sn-glycerol (dioctadec-11-enoyl, n-C18:1) + ATP-energy => ADP + Proton + 1,2-dioctadec-11-enoyl-sn-glycerol 3-phosphate in the cytosol. Diacylglycerol kinase (n-C18:1), encoded by 364106.8.peg.4490.
- 1,2-Dianteisoheptadecanoyl-sn-glycerol + ATP-energy => ADP + Proton + 1,2-dianteisoheptadecanoyl-sn-glycerol 3-phosphate (14-methyl-hexadecanoyl, anteiso-C17) in the cytosol. Anteisoheptadecanoyl-Diacylglycerol kinase, encoded by 364106.8.peg.4490.
- 1,2-Dianteisopentadecanoyl-sn-glycerol + ATP-energy => ADP + Proton + 1,2-dianteisopentadecanoyl-sn-glycerol 3-phosphate (12-methyl-tetradecanoyl, anteiso-C15) in the cytosol. Anteisopentadecanoyl-Diacylglycerol kinase, encoded by 364106.8.peg.4490.
- 1,2-Diisoheptadecanoyl-sn-glycerol + ATP-energy => ADP + Proton + 1,2-diisoheptadecanoyl-sn-glycerol 3-phosphate (15-methyl-hexadecanoyl, iso-C17) in the cytosol. Isoheptadecanoyl-Diacylglycerol kinase, encoded by 364106.8.peg.4490.
- 1,2-Diisohexadecanoyl-sn-glycerol + ATP-energy => ADP + Proton + 1,2-diisohexadecanoyl-sn-glycerol 3-phosphate (14-methyl-pentadecanoyl, iso-C16) in the cytosol. Isohexadecanoyl-Diacylglycerol kinase, encoded by 364106.8.peg.4490.
- 1,2-Diisopentadecanoyl-sn-glycerol + ATP-energy => ADP + Proton + 1,2-diisopentadecanoyl-sn-glycerol 3-phosphate (13-methyl-tetradecanoyl, iso-C15) in the cytosol. Isopentadecanoyl-Diacylglycerol kinase, encoded by 364106.8.peg.4490.
- 1,2-Diisotetradecanoyl-sn-glycerol + ATP-energy => ADP + Proton + 1,2-diisotetradecanoyl-sn-glycerol 3-phosphate (12-methyl-tridecanoyl, iso-C14) in the cytosol. Isotetradecanoyl-Diacylglycerol kinase, encoded by 364106.8.peg.4490.
- Sn-Glycero-3-phosphocholine + Water => Choline + Glycerol 3-phosphate + Proton in the cytosol. Glycerophosphodiester Phosphodiesterase (Glycerophosphocholine) (EC 3.1.4.2, 3.1.4.46), encoded by 364106.8.peg.2547 or 364106.8.peg.3875.

Subsystem: Glycerophospholipid metabolism